Inositol phosphate metabolism in an organism or community that the file does not name
Subsystem of GintestinalisAssemblageEP15 (maureencarey/paradigm), a genome-scale metabolic model of an organism or community that the file does not name. It holds 3 reactions and 1 gene.
The model file names no subsystems; reactions are grouped by the subsystem or pathway that their identifiers have in BiGG, VMH, KEGG or MetaCyc, so a group may be only a fragment of its pathway.

1. Myo-inositol-3-phosphate synthase (g6p-A)
   Alpha-D-glucose 6 phosphate → 1D-myo-Inositol 3-phosphate  (cytosol)
   Genes: GLP15_553-t26_1-p1

2. Myo Inositol 1 phosphate synthase, EC 5.5.1.4
   D-Glucose 6-phosphate → 1D-myo-Inositol 1-phosphate  (cytosol)
   Genes: GLP15_553-t26_1-p1

3. Myo-inositol-3-phosphate synthase (g6p-B), EC 5.5.1.4
   Beta D glucose 6 phosphate → 1D-myo-Inositol 3-phosphate  (cytosol)
   Genes: GLP15_553-t26_1-p1